A KEGG organism pathway
Organism: Cololabis saira (Pacific saury) (Eukaryotes > Animals > Fishes > other Teleostei)
Genes are placed on KEGG's reference pathway by orthology. The organism may not use every step.

Reactions
- Sulfate => Adenylyl sulfate. ATP + Sulfate <=> Diphosphate + Adenylyl sulfate (R00529, EC 2.7.7.4). Catalysed by 3'-phosphoadenosine 5'-phosphosulfate synthase: papss1 (133439741), 133464045.
- Adenylyl sulfate => 3'-Phosphoadenylyl sulfate. ATP + Adenylyl sulfate <=> ADP + 3'-Phosphoadenylyl sulfate (R00509, EC 2.7.1.25). Catalysed by 3'-phosphoadenosine 5'-phosphosulfate synthase: papss1, 133464045.

Name of this pathway: Sulfur cycle - Cololabis saira (Pacific saury)
KEGG pathway csai01320
Class: Pathway map

Sulfur is one of the six most common chemical elements CHNOPS that constitute living organisms. This map shows a biogeochemical cycle of sulfur compounds and how different microorganisms are responsible for chemical transformations under different environments including atmospheric, hydrospheric and lithospheric environments. Details of chemical reactions and responsible enzymes are shown in map00920 for Sulfur metabolism. Here chemical transformations are represented by KEGG modules, including sulfur reduction from elemental sulfur to hydrogen sulfide by sulfur-reducing bacteria and archaea, sulfide oxidation from hydrogen sulfide to elemental sulfur by sulfur-oxidizing phototrophs, sulfur oxidataion from thiosulfate to sulfate by sulfur-oxidizing chemotrophs, dissimilatory sulfate reduction by sulfate-reducing bacteria and archaea, and assimilatory sulfate reduction by both prokaryotes and eukaryotes excluding animals.
